One subsystem of 455434.6 (emmamglass/PATHGENN), a genome-scale metabolic model of Treponema pallidum subsp. pallidum SS14: 8 reactions and 9 genes.
The model file names no subsystems; reactions are grouped by the subsystem or pathway that their identifiers have in BiGG, VMH, KEGG or MetaCyc, so a group may be only a fragment of its pathway.
Gene identifiers with a prefix, such as tpa:TP_0556, appear to be sequence matches in KEGG and can belong to other species.

- L-Aspartate + ATP + NH3 => L-Asparagine + PPi + AMP + 2 H+ in the cytosol. L-Aspartate:ammonia ligase (AMP-forming) (EC 6.3.1.1, 6.3.5.4), encoded by tpa:TP_0556.
- 2-Oxosuccinamate + H2O <=> NH3 + Oxaloacetate in the cytosol. 2-Oxosuccinamate amidohydrolase (EC 3.5.1.-, 3.5.1.3), encoded by cbe:Cbei_4352 or hgn:E6W36_08880.
- 2-Oxoglutarate + L-Aspartate <=> Oxaloacetate + L-Glutamate in the cytosol. 2-oxoglutarate-glutamate aminotransferase (EC 2.6.1.1), encoded by tpu:TPADAL_0223.
- D-fructose-6-phosphate + L-Glutamine <=> D-Glucosamine phosphate + L-Glutamate in the cytosol. Glucosamine--Fructose-6-Phosphate Aminotransferase (Isomerizing) (EC 2.6.1.16), encoded by tpa:TP_0861.
- NADP + 2 L-Glutamate <=> NADPH + 2-Oxoglutarate + L-Glutamine + H+ in the cytosol. GOGAT (EC 1.4.1.13), encoded by tpa:TP_0735 or alq:C7Y71_011710.
- H2O + NADP + L-Glutamate <=> NADPH + NH3 + 2-Oxoglutarate + H+ in the cytosol. Glutamate Dehydrogenase 2 (EC 1.4.1.3, 1.4.1.4), encoded by tpa:TP_0735 or alq:C7Y71_011710.
- 2-Oxoglutaramate + H2O <=> NH3 + 2-Oxoglutarate in the cytosol. 2-Oxoglutaramate amidohydrolase (EC 3.5.1.-, 3.5.1.111, 3.5.1.3), encoded by cbe:Cbei_4352 or hgn:E6W36_08880.
- H2O + L-Glutamine => NH3 + L-Glutamate in the cytosol. GLUN (EC 3.5.1.2, 3.5.1.38, 6.3.5.4), encoded by ctc:CTC_01706 or haxi:HAALTHF_04080n.

Genes: tpa:TP_0556, tpu:TPADAL_0223, tpa:TP_0861, tpa:TP_0735, alq:C7Y71_011710, cbe:Cbei_4352, hgn:E6W36_08880, ctc:CTC_01706, haxi:HAALTHF_04080n

Subsystem: Alanine, aspartate and glutamate metabolism